One subsystem of unknown_taxon_SEED_model (freiburgermsu/CommScores), a genome-scale metabolic model of an organism or community that the file does not name: 3 reactions and 8 genes.
The model file names no subsystems; reactions are grouped by the subsystem or pathway that their identifiers have in BiGG, VMH, KEGG or MetaCyc, so a group may be only a fragment of its pathway.

reaction | equation | compartment | EC | gene rule | PMID
L aspartate 1 carboxy lyase beta alanine forming | L-Aspartate + H+ -> CO2 + beta-Alanine | cytosol | 4.1.1.11, 4.1.1.15 | PAg2_S8_assembly.RAST.CDS.3836 or PAg2_S8_assembly.RAST.CDS.3836_mRNA | -
3 aminopropanal NAD plus oxidoreductase | NADH + 2 H+ + beta-Alanine <-> H2O + NAD + 3-Aminopropanal | cytosol | 1.2.1.-, 1.2.1.19, 1.2.1.3 | PAg2_S8_assembly.RAST.CDS.1316 or PAg2_S8_assembly.RAST.CDS.1316_mRNA or PAg2_S8_assembly.RAST.CDS.450 or PAg2_S8_assembly.RAST.CDS.450_mRNA | -
Pantoate beta alanine ligase AMP forming | ATP + beta-Alanine + Pantoate -> PPi + AMP + 2 H+ + PAN | cytosol | 6.3.2.1 | PAg2_S8_assembly.RAST.CDS.3835 or PAg2_S8_assembly.RAST.CDS.3835_mRNA | -

Genes: PAg2_S8_assembly.RAST.CDS.3836, PAg2_S8_assembly.RAST.CDS.3836_mRNA, PAg2_S8_assembly.RAST.CDS.1316, PAg2_S8_assembly.RAST.CDS.1316_mRNA, PAg2_S8_assembly.RAST.CDS.450, PAg2_S8_assembly.RAST.CDS.450_mRNA, PAg2_S8_assembly.RAST.CDS.3835, PAg2_S8_assembly.RAST.CDS.3835_mRNA

Subsystem: beta-Alanine metabolism